Cardiolipin Biosynthesis CL(22:5(7Z,10Z,13Z,16Z,19Z)/14:0/14:0/18:2(9Z,12Z)) (SMP0673527)

Organism: Rattus norvegicus
Category: Metabolite Pathway / Metabolic
Propagated by homology from SMP0229745

Description:
Cardiolipin (CL) is an important component of the inner mitochondrial membrane where it constitutes about 20% of the total lipid composition. It is essential for the optimal function of numerous enzymes that are involved in mitochondrial energy metabolism (Wikipedia). Cardiolipin biosynthesis occurs mainly in the mitochondria, but there also exists an alternative synthesis route for CDP-diacylglycerol that takes place in the endoplasmic reticulum. This second route may supplement this pathway. All membrane-localized enzymes are coloured dark green in the image. First, dihydroxyacetone phosphate (or glycerone phosphate) from glycolysis is used by the cytosolic enzyme glycerol-3-phosphate dehydrogenase [NAD(+)] to synthesize sn-glycerol 3-phosphate. Second, the mitochondrial outer membrane enzyme glycerol-3-phosphate acyltransferase esterifies an acyl-group to the sn-1 position of sn-glycerol 3-phosphate to form 1-acyl-sn-glycerol 3-phosphate (lysophosphatidic acid or LPA). Third, the enzyme 1-acyl-sn-glycerol-3-phosphate acyltransferase converts LPA into phosphatidic acid (PA or 1,2-diacyl-sn-glycerol 3-phosphate) by esterifying an acyl-group to the sn-2 position of the glycerol backbone. PA is then transferred to the inner mitochondrial membrane to continue cardiolipin synthesis. Fourth, magnesium-dependent phosphatidate cytidylyltransferase catalyzes the conversion of PA into CDP-diacylglycerol. Fifth, CDP-diacylglycerol--glycerol-3-phosphate 3-phosphatidyltransferase synthesizes phosphatidylglycerophosphate (PGP). Sixth, phosphatidylglycerophosphatase and protein-tyrosine phosphatase dephosphorylates PGP to form phosphatidylglycerol (PG). Last, cardiolipin synthase catalyzes the synthesis of cardiolipin by transferring a phosphatidyl group from a second CDP-diacylglycerol to PG. It requires a divalent metal cation cofactor.

References:
PMID 15057822, PMID 22673903, PMID 15489334, PMID 15632090